Organism: Escherichia coli
Category: Metabolite Pathway / Metabolic

Reactions:
1. Dihydroxyacetone phosphate + Hydrogen Ion + NADPH => NADP + Glycerol 3-phosphate; enzyme: glycerol-3-phosphate dehydrogenase (aerobic) (gpsA); EC 1.1.1.94
2. Acyl carrier protein (acpP) + Glycerol 3-phosphate => Acyl carrier protein (acpP) + LPA(18:1(9Z)/0:0); enzyme: Glycerol-3-phosphate acyltransferase (plsB)
3. LPA(18:1(9Z)/0:0) + Stearoyl-CoA => Coenzyme A + DG(19:1(9Z)/18:1(9Z)/0:0); enzyme: 1-acyl-sn-glycerol-3-phosphate acyltransferase (plsC)
4. Cytidine triphosphate + Hydrogen Ion + DG(19:1(9Z)/18:1(9Z)/0:0) => CDP-DG(19:1(9Z)/18:1(9Z)) + Pyrophosphate; enzyme: Phosphatidate cytidylyltransferase (cdsA)
5. CDP-DG(19:1(9Z)/18:1(9Z)) + Glycerol 3-phosphate => Cytidine monophosphate + Hydrogen Ion + PGP(18:1(9Z)/18:1(9Z)); enzyme: CDP-diacylglycerol--glycerol-3-phosphate 3-phosphatidyltransferase (pgsA)
6. CDP-DG(19:1(9Z)/18:1(9Z)) + L-Serine => Cytidine monophosphate + Hydrogen Ion + PS(19:iso/18:1(9Z)); enzyme: CDP-diacylglycerol--serine O-phosphatidyltransferase (pssA)
7. Acyl carrier protein (acpP) + LPA(18:1(9Z)/0:0) => Acyl carrier protein (acpP) + DG(19:1(9Z)/18:1(9Z)/0:0); enzyme: 1-acyl-sn-glycerol-3-phosphate acyltransferase (plsC)
8. Octadecenoyl-CoA (N-C18:1CoA) + Glycerol 3-phosphate => Coenzyme A + LPA(18:1(9Z)/0:0); enzyme: Glycerol-3-phosphate acyltransferase (plsB)
9. PGP(16:1(9Z)/16:1(9Z)) + Water => PG(16:1(9Z)/16:1(9Z)) + Phosphate; enzyme: phosphatidylglycerophosphatase (pgpB, pgpA)
10. PS(14:0/17:0) + Hydrogen Ion => PE(14:0/16:1(9Z)) + Carbon dioxide; enzyme: Phosphatidylserine decarboxylase proenzyme (psd)
11. PE(14:0/16:1(9Z)) + PG(16:1(9Z)/16:1(9Z)) => Ethanolamine + CL(16:1(9Z)/16:1(9Z)/16:1(9Z)/14:0); enzyme: cardiolipin synthase c (clsC)

Linked pathways:
glycolysis and pyruvate dehydrogenase (SMP00807)

Proteins:
1-acyl-sn-glycerol-3-phosphate acyltransferase (plsC, P26647); Glycerol-3-phosphate dehydrogenase [NAD(P)+] (gpsA, P0A6S7); Phosphatidylglycerophosphatase A (pgpA, P18200); CDP-diacylglycerol--serine O-phosphatidyltransferase (pssA, P23830); Acyl carrier protein (acpP, P0A6A8); Glycerol-3-phosphate acyltransferase (plsB, P0A7A7); CDP-diacylglycerol--glycerol-3-phosphate 3-phosphatidyltransferase (pgsA, P0ABF8); cardiolipin synthase c (clsC, P75919); Phosphatidate cytidylyltransferase (cdsA, P0ABG1); Phosphatidylserine decarboxylase proenzyme (psd, P0A8K1); Phosphatidylglycerophosphatase B (pgpB, P0A924)

Metabolites:
CDP-DG(19:1(9Z)/18:1(9Z)); CL(16:1(9Z)/16:1(9Z)/16:1(9Z)/14:0); Carbon dioxide; Coenzyme A; Cytidine monophosphate; Cytidine triphosphate; DG(19:1(9Z)/18:1(9Z)/0:0); Dihydroxyacetone phosphate; Ethanolamine; Glycerol 3-phosphate; Hydrogen Ion; L-Serine; LPA(18:1(9Z)/0:0); NADP; NADPH; Octadecenoyl-CoA (N-C18:1CoA); PE(14:0/16:1(9Z)); PG(16:1(9Z)/16:1(9Z)); PGP(16:1(9Z)/16:1(9Z)); PGP(18:1(9Z)/18:1(9Z)); PS(14:0/17:0); PS(19:iso/18:1(9Z)); Phosphate; Pyrophosphate; Stearoyl-CoA; Water

Description:
Phospholipids are membrane components in E. coli. The major phospholipids of E. coli are phosphatidylethanolamine, phosphatidylglycerol, and cardiolipin. All phospholipids contain sn-glycerol-3-phosphate esterified with fatty acids at the sn-1 and sn-2 positions. The reaction starts from a glycerone phosphate (dihydroxyacetone phosphate) produced in glycolysis. The glycerone phosphate is transformed into an sn-glycerol 3-phosphate (glycerol 3 phosphate) by NADPH-driven glycerol-3-phosphate dehydrogenase. sn-Glycerol 3-phosphate is transformed to a 1-acyl-sn-glycerol 3-phosphate (lysophosphatidic acid). This can be achieved by an sn-glycerol-3-phosphate acyltransferase that interacts either with a long-chain acyl-CoA or with an acyl-[acp]. The 1-acyl-sn-glycerol 3-phosphate is transformed into a 1,2-diacyl-sn-glycerol 3-phosphate (phosphatidic acid) through a 1-acylglycerol-3-phosphate O-acyltransferase. This compound is then converted into a CPD-diacylglycerol through a CTP phosphatidate cytididyltransferase. CPD-diacylglycerol can be transformed either into an L-1-phosphatidylserine or an L-1-phosphatidylglycerol-phosphate through a phosphatidylserine synthase or a phosphatidylglycerophosphate synthase, respectively. The L-1-phosphatidylserine transforms into L-1-phosphatidylethanolamine through a phosphatidylserine decarboxylase. On the other hand, L-1-phosphatidylglycerol-phosphate gets transformed into an L-1-phosphatidyl-glycerol through a phosphatidylglycerophosphatase. These 2 products combine to produce a cardiolipin and an ethanolamine. The L-1 phosphatidyl-glycerol can also interact with cardiolipin synthase resulting in a glycerol and a cardiolipin.

References:
PMID 26443744, PMID 8041620, PMID 9278503, PMID 16738553, PMID 10074094, PMID 6251087, PMID 6997313, PMID 1557036, PMID 2995358, PMID 2002065, PMID 9205837, PMID 3042771, PMID 7610040, PMID 3003065, PMID 8195097, PMID 9097040, PMID 2846511, PMID 8940025

Pathway: Phospholipid Biosynthesis CL(16:1(9Z)/16:1(9Z)/16:1(9Z)/14:0) (SMP0001538, PW001523)